Purine synthesis in Lactiplantibacillus plantarum WCFS1
Subsystem of Published model iBT721_fixed, a genome-scale metabolic model of Lactiplantibacillus plantarum WCFS1. It holds 3 reactions and 5 genes.
The model file names no subsystems; reactions are grouped by the subsystem or pathway that their identifiers have in BiGG, VMH, KEGG or MetaCyc, so a group may be only a fragment of its pathway.

- 5-amino-1-(5-phospho-D-ribosyl)imidazole + CO2 => 5-amino-1-(5-phospho-D-ribosyl)imidazole-4-carboxylate + H+ in the cytosol. phosphoribosylaminoimidazole carboxylase, encoded by (lp_2728 and lp_2729) or (lp_1141 and lp_2729).
- 5-amino-1-(5-phospho-D-ribosyl)imidazole-4-carboxylate + L-Aspartate + ATP(4-) <=> (S)-2-[5-Amino-1-(5-phospho-D-ribosyl)imidazole-4-carboxamido]succinate + ADP + H+ + phosphate in the cytosol. phosphoribosylaminoimidazolesuccinocarboxamide synthase, encoded by lp_2727.
- ATP(4-) + Glycine + 5-Phospho-beta-D-ribosylamine => ADP + N1-(5-Phospho-D-ribosyl)glycinamide + H+ + phosphate in the cytosol. phosphoribosylglycinamide synthetase, encoded by lp_2719.